AGORA2 Helicobacter pylori UM045: Aminosugar metabolism
Organism: Helicobacter pylori UM045
10 reactions and 12 genes.
Reactions are grouped by the subsystem they have in other AGORA2 strains.

reaction | equation | compartment | EC | gene rule | PMID
Phosphoacetylglucosamine Mutase | N-acetyl-D-glucosamine 6-phosphate(2-) ⇌ N-Acetyl-D-glucosamine 1-phosphate | cytoplasm | 5.4.2.3 | H268_RS0104930 or WP_024118200.1 | -
UDP-N-Acetylglucosamine Diphosphorylase | N-Acetyl-D-glucosamine 1-phosphate + H+ + UTP → Diphosphate + UDP-N-acetyl-alpha-D-glucosamine(2-) | cytoplasm | 2.7.7.23 | 1287065.3.670_5_4.peg | -
UDP-N-Acetylglucosamine 4-Epimerase | UDP-N-acetyl-alpha-D-glucosamine(2-) ⇌ UDP-N-acetyl-D-galactosamine(2-) | cytoplasm | 5.1.3.7 | H268_RS0106130 or WP_024118367.1 | -
UDP-N-acetylglucosamine acyltransferase | (R)-3-Hydroxytetradecanoyl-[acyl-carrier protein] + UDP-N-acetyl-alpha-D-glucosamine(2-) ⇌ acyl carrier protein + UDP-3-O-(3-hydroxytetradecanoyl)-N-acetylglucosamine | cytoplasm | 2.3.1.129 | H268_RS0106380 or WP_024118404.1 | -
UDP-N-acetylglucosamine 1-carboxyvinyltransferase (EC 2.5.1.7) | Phosphoenolpyruvate + UDP-N-acetyl-alpha-D-glucosamine(2-) ⇌ phosphate + UDP-N-acetyl-3-O-(1-carboxyvinyl)-D-glucosamine | cytoplasm | 2.5.1.7 | WP_024118503.1 or H268_RS0107035 | -
N-Acetylneuraminate 9-Phosphate Pyruvate-Lyase (Pyruvate-Phosphorylating) | N-acetyl-D-mannosamine 6-phosphate(2-) + H2O + Phosphoenolpyruvate → N-Acetylneuraminate 9-phosphate + phosphate | cytoplasm | 2.5.1.57 | WP_024117523.1 | -
N-acetylneuraminate synthase | N-acetyl-D-mannosamine + H2O + Phosphoenolpyruvate → N-acetylneuraminate + phosphate | cytoplasm | 2.5.1.56, 4.1.3.19 | WP_024117523.1 | -
CMP Sialic Acid Synthase | N-acetylneuraminate + CTP → CMP-N-acetyl-beta-neuraminate(2-) + Diphosphate | cytoplasm | 2.7.7.43 | H268_RS0102690 | -
UDPglucosamine 4-epimerase | UDP-glucosamine ⇌ UDP-galactosamine | cytoplasm | - | H268_RS0106130 or WP_024118367.1 | -
Glutamine-Fructose-6-Phosphate Transaminase | D-Fructose 6-phosphate + L-glutamine → D-Glucosamine 6-phosphate + L-glutamate | cytoplasm | 2.6.1.16 | 1287065.3.1347.peg | -

Genes: H268_RS0104930, WP_024118200.1, WP_024117523.1, H268_RS0102690, H268_RS0106130, WP_024118367.1, 1287065.3.1347.peg, H268_RS0106380, WP_024118404.1, WP_024118503.1, H268_RS0107035, 1287065.3.670_5_4.peg